One subsystem of MegaModel for ASV00012 from 7 GCFs (ModelSEED/ProjectNotebooks), a genome-scale metabolic model of an organism or community that the file does not name: 3 reactions and 1 gene.
The model file names no subsystems; reactions are grouped by the subsystem or pathway that their identifiers have in BiGG, VMH, KEGG or MetaCyc, so a group may be only a fragment of its pathway.

reaction | equation | compartment | EC | gene rule | PMID
(5-Glutamyl)-peptide:amino-acid 5-glutamyltransferase | L-3-Cyanoalanine + L-glutamate + H+ <-> gamma-Glutamyl-beta-cyanoalanine + H2O | cytosol | 2.3.2.2 | HMPREF0981_RS02095 | -
(5-Glutamyl)-peptide:amino-acid 5-glutamyltransferase | L-3-Cyanoalanine + L-glutamate + 2 H+ -> gamma-Glutamyl-3-aminopropiononitrile + CO2 + H2O | cytosol | 2.3.2.2 | HMPREF0981_RS02095 | -
Gamma-glutamyltransferase | L-cysteinylglycine + L-glutamate -> Reduced glutathione + H2O | cytosol | 2.3.2.2 | HMPREF0981_RS02095 | -

Subsystem: Glutathione metabolism